Reactions with no subsystem in an organism or community that the file does not name (part 4 of 11)
Subsystem of yeast-GEM (sys-bio/antimony), a genome-scale metabolic model of an organism or community that the file does not name. It holds 1405 reactions and 222 genes.

396. PS synthase (1-16:1, 2-18:1), ER membrane (r_2451), EC 2.7.8.8
   CDP-diacylglycerol (1-16:1, 2-18:1) + L-serine → 2 H+ + CMP + phosphatidyl-L-serine (1-16:1, 2-18:1)  (endoplasmic reticulum membrane)
   Genes: CHO1
   Evidence: PMID 22345606
   Note: model.S(1281,1143) curated (PR #222)

397. PI synthase (1-16:1, 2-18:1), ER membrane (r_2459), EC 2.7.8.11
   CDP-diacylglycerol (1-16:1, 2-18:1) + myo-inositol → 2 H+ + CMP + 1-phosphatidyl-1D-myo-inositol (1-16:1, 2-18:1)  (endoplasmic reticulum membrane)
   Genes: PIS1
   Evidence: PMID 22345606
   Note: model.S(1281,1151) curated (PR #222)

398. ethanolaminephosphotransferase (1-16:1, 2-18:1), ER membrane (r_2525), EC 2.7.8.1, 2.7.8.2
   diglyceride (1-16:1, 2-18:1) + CDP-ethanolamine → H+ + CMP + phosphatidylethanolamine (1-16:1, 2-18:1)  (endoplasmic reticulum membrane)
   Genes: EPT1
   Evidence: PMID 22345606

399. PE methyltransferase (1-16:1, 2-18:1), ER membrane (r_2493), EC 2.1.1.17, 2.1.1.71
   S-adenosyl-L-methionine + phosphatidylethanolamine (1-16:1, 2-18:1) → H+ + S-adenosyl-L-homocysteine + phosphatidyl-N-methylethanolamine (1-16:1, 2-18:1)  (endoplasmic reticulum membrane)
   Genes: CHO2 or OPI3
   Evidence: PMID 22345606

400. phosphatidyl-N-methylethanolamine methyltransferase (1-16:1, 2-18:1), ER membrane (r_2501), EC 2.1.1.17, 2.1.1.71
   S-adenosyl-L-methionine + phosphatidyl-N-methylethanolamine (1-16:1, 2-18:1) → H+ + S-adenosyl-L-homocysteine + phosphatidyl-N,N-dimethylethanolamine (1-16:1, 2-18:1)  (endoplasmic reticulum membrane)
   Genes: OPI3
   Evidence: PMID 22345606

401. phosphatidyl-N,N-dimethylethanolamine methyltransferase (1-16:1, 2-18:1), ER membrane (r_2509), EC 2.1.1.17, 2.1.1.71
   S-adenosyl-L-methionine + phosphatidyl-N,N-dimethylethanolamine (1-16:1, 2-18:1) → H+ + S-adenosyl-L-homocysteine + phosphatidylcholine (1-16:1, 2-18:1)  (endoplasmic reticulum membrane)
   Genes: OPI3
   Evidence: PMID 22345606

402. PC phospholipase B (1-16:1, 2-18:1), ER membrane (r_3027), EC 3.1.1.5
   H2O + phosphatidylcholine (1-16:1, 2-18:1) → H+ + oleate + 1-acylglycerophosphocholine (16:1)  (endoplasmic reticulum membrane)
   Genes: NTE1
   Evidence: PMID 22345606

403. LPC phospholipase B (16:1), ER membrane (r_3031), EC 3.1.1.5
   H2O + 1-acylglycerophosphocholine (16:1) → H+ + palmitoleate + sn-glycero-3-phosphocholine  (endoplasmic reticulum membrane)
   Genes: NTE1
   Evidence: PMID 22345606

404. cholinephosphotransferase (1-16:1, 2-18:1), ER membrane (r_2533), EC 2.7.8.1, 2.7.8.2
   diglyceride (1-16:1, 2-18:1) + CDP-choline → H+ + CMP + phosphatidylcholine (1-16:1, 2-18:1)  (endoplasmic reticulum membrane)
   Genes: EPT1 or CPT1
   Evidence: PMID 22345606

405. 1-acyl-sn-glycerol-3-phosphate acyltransferase (1-18:0, 2-18:1), ER membrane (r_2337), EC 2.3.1.23, 2.3.1.51
   oleoyl-CoA + 1-acyl-sn-glycerol 3-phosphate (18:0) → CoA + phosphatidate (1-18:0, 2-18:1)  (endoplasmic reticulum membrane)
   Genes: SLC1 or ALE1
   Evidence: PMID 22345606

406. PA phosphatase (1-18:0, 2-18:1), ER membrane (r_2349), EC 3.1.3.4
   H2O + phosphatidate (1-18:0, 2-18:1) → 2 H+ + phosphate + diglyceride (1-18:0, 2-18:1)  (endoplasmic reticulum membrane)
   Genes: PAH1
   Evidence: PMID 22345606
   Note: model.S(1281,1041) curated (PR #222)

407. diacylglycerol acyltransferase (1-18:0, 2-18:1, 3-16:0), ER membrane (r_2373), EC 2.3.1.20, 2.3.1.22, 2.3.1.26
   palmitoyl-CoA + diglyceride (1-18:0, 2-18:1) → CoA + triglyceride (1-18:0, 2-18:1, 3-16:0)  (endoplasmic reticulum membrane)
   Genes: ARE1 or ARE2 or DGA1
   Evidence: PMID 22345606

408. diacylglycerol acyltransferase (1-18:0, 2-18:1, 3-16:1), ER membrane (r_2381), EC 2.3.1.20, 2.3.1.22, 2.3.1.26
   palmitoleoyl-CoA(4-) + diglyceride (1-18:0, 2-18:1) → CoA + triglyceride (1-18:0, 2-18:1, 3-16:1)  (endoplasmic reticulum membrane)
   Genes: ARE1 or ARE2 or DGA1
   Evidence: PMID 22345606

409. diacylglycerol acyltransferase (1-18:0, 2-18:1, 3-18:0), ER membrane (r_2389), EC 2.3.1.20, 2.3.1.22, 2.3.1.26
   stearoyl-CoA + diglyceride (1-18:0, 2-18:1) → CoA + triglyceride (1-18:0, 2-18:1, 3-18:0)  (endoplasmic reticulum membrane)
   Genes: ARE1 or ARE2 or DGA1
   Evidence: PMID 22345606

410. diacylglycerol acyltransferase (1-18:0, 2-18:1, 3-18:1), ER membrane (r_2397), EC 2.3.1.20, 2.3.1.22, 2.3.1.26
   oleoyl-CoA + diglyceride (1-18:0, 2-18:1) → CoA + triglyceride (1-18:0, 2-18:1, 3-18:1)  (endoplasmic reticulum membrane)
   Genes: ARE1 or ARE2 or DGA1
   Evidence: PMID 22345606

411. DAG kinase (1-18:0, 2-18:1), ER membrane (r_2518), EC 2.7.1.174
   H+ + diglyceride (1-18:0, 2-18:1) + CTP → phosphatidate (1-18:0, 2-18:1) + CDP  (endoplasmic reticulum membrane)
   Genes: DGK1
   Evidence: PMID 22345606
   Note: model.S(1281,1210) curated (PR #222)

412. CDP-diacylglycerol synthase (1-18:0, 2-18:1), ER membrane (r_2438), EC 2.7.7.41
   H+ + phosphatidate (1-18:0, 2-18:1) + CTP ⇌ diphosphate + CDP-diacylglycerol (1-18:0, 2-18:1)  (endoplasmic reticulum membrane)
   Genes: CDS1
   Evidence: PMID 22345606

413. PS synthase (1-18:0, 2-18:1), ER membrane (r_2452), EC 2.7.8.8
   CDP-diacylglycerol (1-18:0, 2-18:1) + L-serine → 2 H+ + CMP + phosphatidyl-L-serine (1-18:0, 2-18:1)  (endoplasmic reticulum membrane)
   Genes: CHO1
   Evidence: PMID 22345606
   Note: model.S(1281,1144) curated (PR #222)

414. PI synthase (1-18:0, 2-18:1), ER membrane (r_2460), EC 2.7.8.11
   CDP-diacylglycerol (1-18:0, 2-18:1) + myo-inositol → 2 H+ + CMP + 1-phosphatidyl-1D-myo-inositol (1-18:0, 2-18:1)  (endoplasmic reticulum membrane)
   Genes: PIS1
   Evidence: PMID 22345606
   Note: model.S(1281,1152) curated (PR #222)

415. lysoPI acyltransferase (1-18:0, 2-18:1), ER membrane (r_2463), EC 2.3.-.-
   stearoyl-CoA + sn-2-acyl-1-lysophosphatidylinositol (18:1) ⇌ CoA + 1-phosphatidyl-1D-myo-inositol (1-18:0, 2-18:1)  (endoplasmic reticulum membrane)
   Genes: CST26
   Evidence: PMID 22345606

416. ethanolaminephosphotransferase (1-18:0, 2-18:1), ER membrane (r_2526), EC 2.7.8.1, 2.7.8.2
   diglyceride (1-18:0, 2-18:1) + CDP-ethanolamine → H+ + CMP + phosphatidylethanolamine (1-18:0, 2-18:1)  (endoplasmic reticulum membrane)
   Genes: EPT1
   Evidence: PMID 22345606

417. PE methyltransferase (1-18:0, 2-18:1), ER membrane (r_2494), EC 2.1.1.17, 2.1.1.71
   S-adenosyl-L-methionine + phosphatidylethanolamine (1-18:0, 2-18:1) → H+ + S-adenosyl-L-homocysteine + phosphatidyl-N-methylethanolamine (1-18:0, 2-18:1)  (endoplasmic reticulum membrane)
   Genes: CHO2 or OPI3
   Evidence: PMID 22345606

418. phosphatidyl-N-methylethanolamine methyltransferase (1-18:0, 2-18:1), ER membrane (r_2502), EC 2.1.1.17, 2.1.1.71
   S-adenosyl-L-methionine + phosphatidyl-N-methylethanolamine (1-18:0, 2-18:1) → H+ + S-adenosyl-L-homocysteine + phosphatidyl-N,N-dimethylethanolamine (1-18:0, 2-18:1)  (endoplasmic reticulum membrane)
   Genes: OPI3
   Evidence: PMID 22345606

419. phosphatidyl-N,N-dimethylethanolamine methyltransferase (1-18:0, 2-18:1), ER membrane (r_2510), EC 2.1.1.17, 2.1.1.71
   S-adenosyl-L-methionine + phosphatidyl-N,N-dimethylethanolamine (1-18:0, 2-18:1) → H+ + S-adenosyl-L-homocysteine + phosphatidylcholine (1-18:0, 2-18:1)  (endoplasmic reticulum membrane)
   Genes: OPI3
   Evidence: PMID 22345606

420. PC phospholipase B (1-18:0, 2-18:1), ER membrane (r_3028), EC 3.1.1.5
   H2O + phosphatidylcholine (1-18:0, 2-18:1) → H+ + oleate + 1-acylglycerophosphocholine (18:0)  (endoplasmic reticulum membrane)
   Genes: NTE1
   Evidence: PMID 22345606

421. cholinephosphotransferase (1-18:0, 2-18:1), ER membrane (r_2534), EC 2.7.8.1, 2.7.8.2
   diglyceride (1-18:0, 2-18:1) + CDP-choline → H+ + CMP + phosphatidylcholine (1-18:0, 2-18:1)  (endoplasmic reticulum membrane)
   Genes: EPT1 or CPT1
   Evidence: PMID 22345606

422. diacylglycerol acyltransferase (1-16:0, 2-16:1, 3-18:1), ER membrane (r_2392), EC 2.3.1.20, 2.3.1.22, 2.3.1.26
   oleoyl-CoA + diglyceride (1-16:0, 2-16:1) → CoA + triglyceride (1-16:0, 2-16:1, 3-18:1)  (endoplasmic reticulum membrane)
   Genes: ARE1 or ARE2 or DGA1
   Evidence: PMID 22345606

423. diacylglycerol acyltransferase (1-16:1, 2-16:1, 3-18:1), ER membrane (r_2394), EC 2.3.1.20, 2.3.1.22, 2.3.1.26
   oleoyl-CoA + diglyceride (1-16:1, 2-16:1) → CoA + triglyceride (1-16:1, 2-16:1, 3-18:1)  (endoplasmic reticulum membrane)
   Genes: ARE1 or ARE2 or DGA1
   Evidence: PMID 22345606

424. diacylglycerol acyltransferase (1-18:0, 2-16:1, 3-18:1), ER membrane (r_2396), EC 2.3.1.20, 2.3.1.22, 2.3.1.26
   oleoyl-CoA + diglyceride (1-18:0, 2-16:1) → CoA + triglyceride (1-18:0, 2-16:1, 3-18:1)  (endoplasmic reticulum membrane)
   Genes: ARE1 or ARE2 or DGA1
   Evidence: PMID 22345606

425. glycerol-3-phosphate acyltransferase (18:0), ER membrane (r_2310), EC 2.3.1.15, 2.3.1.42
   2 H+ + stearoyl-CoA + glycerol 3-phosphate → CoA + 1-acyl-sn-glycerol 3-phosphate (18:0)  (endoplasmic reticulum membrane)
   Genes: GPT2
   Evidence: PMID 22345606
   Note: model.S(1281,1002) curated (PR #222)

426. 1-acyl-sn-glycerol-3-phosphate acyltransferase (1-18:0, 2-16:1), ER membrane (r_2336), EC 2.3.1.23, 2.3.1.51
   palmitoleoyl-CoA(4-) + 1-acyl-sn-glycerol 3-phosphate (18:0) → CoA + phosphatidate (1-18:0, 2-16:1)  (endoplasmic reticulum membrane)
   Genes: ALE1
   Evidence: PMID 22345606

427. PA phosphatase (1-18:0, 2-16:1), ER membrane (r_2348), EC 3.1.3.4
   H2O + phosphatidate (1-18:0, 2-16:1) → 2 H+ + phosphate + diglyceride (1-18:0, 2-16:1)  (endoplasmic reticulum membrane)
   Genes: PAH1
   Evidence: PMID 22345606
   Note: model.S(1281,1040) curated (PR #222)

428. diacylglycerol acyltransferase (1-18:0, 2-16:1, 3-16:0), ER membrane (r_2372), EC 2.3.1.20, 2.3.1.22, 2.3.1.26
   palmitoyl-CoA + diglyceride (1-18:0, 2-16:1) → CoA + triglyceride (1-18:0, 2-16:1, 3-16:0)  (endoplasmic reticulum membrane)
   Genes: ARE1 or ARE2 or DGA1
   Evidence: PMID 22345606

429. diacylglycerol acyltransferase (1-18:0, 2-16:1, 3-16:1), ER membrane (r_2380), EC 2.3.1.20, 2.3.1.22, 2.3.1.26
   palmitoleoyl-CoA(4-) + diglyceride (1-18:0, 2-16:1) → CoA + triglyceride (1-18:0, 2-16:1, 3-16:1)  (endoplasmic reticulum membrane)
   Genes: ARE1 or ARE2 or DGA1
   Evidence: PMID 22345606

430. diacylglycerol acyltransferase (1-18:0, 2-16:1, 3-18:0), ER membrane (r_2388), EC 2.3.1.20, 2.3.1.22, 2.3.1.26
   stearoyl-CoA + diglyceride (1-18:0, 2-16:1) → CoA + triglyceride (1-18:0, 2-16:1, 3-18:0)  (endoplasmic reticulum membrane)
   Genes: ARE1 or ARE2 or DGA1
   Evidence: PMID 22345606

431. DAG kinase (1-18:0, 2-16:1), ER membrane (r_2514), EC 2.7.1.174
   H+ + diglyceride (1-18:0, 2-16:1) + CTP → phosphatidate (1-18:0, 2-16:1) + CDP  (endoplasmic reticulum membrane)
   Genes: DGK1
   Evidence: PMID 22345606
   Note: model.S(1281,1206) curated (PR #222)

432. CDP-diacylglycerol synthase (1-18:0, 2-16:1), ER membrane (r_2434), EC 2.7.7.41
   H+ + phosphatidate (1-18:0, 2-16:1) + CTP ⇌ diphosphate + CDP-diacylglycerol (1-18:0, 2-16:1)  (endoplasmic reticulum membrane)
   Genes: CDS1
   Evidence: PMID 22345606

433. PS synthase (1-18:0, 2-16:1), ER membrane (r_2448), EC 2.7.8.8
   CDP-diacylglycerol (1-18:0, 2-16:1) + L-serine → 2 H+ + CMP + phosphatidyl-L-serine (1-18:0, 2-16:1)  (endoplasmic reticulum membrane)
   Genes: CHO1
   Evidence: PMID 22345606
   Note: model.S(1281,1140) curated (PR #222)

434. PI synthase (1-18:0, 2-16:1), ER membrane (r_2456), EC 2.7.8.11
   CDP-diacylglycerol (1-18:0, 2-16:1) + myo-inositol → 2 H+ + CMP + 1-phosphatidyl-1D-myo-inositol (1-18:0, 2-16:1)  (endoplasmic reticulum membrane)
   Genes: PIS1
   Evidence: PMID 22345606
   Note: model.S(1281,1148) curated (PR #222)

435. lysoPI acyltransferase (1-18:0, 2-16:1), ER membrane (r_2462), EC 2.3.-.-
   stearoyl-CoA + sn-2-acyl-1-lysophosphatidylinositol (16:1) ⇌ CoA + 1-phosphatidyl-1D-myo-inositol (1-18:0, 2-16:1)  (endoplasmic reticulum membrane)
   Genes: CST26
   Evidence: PMID 22345606

436. ethanolaminephosphotransferase (1-18:0, 2-16:1), ER membrane (r_2522), EC 2.7.8.1, 2.7.8.2
   diglyceride (1-18:0, 2-16:1) + CDP-ethanolamine → H+ + CMP + phosphatidylethanolamine (1-18:0, 2-16:1)  (endoplasmic reticulum membrane)
   Genes: EPT1
   Evidence: PMID 22345606

437. PE methyltransferase (1-18:0, 2-16:1), ER membrane (r_2490), EC 2.1.1.17, 2.1.1.71
   S-adenosyl-L-methionine + phosphatidylethanolamine (1-18:0, 2-16:1) → H+ + S-adenosyl-L-homocysteine + phosphatidyl-N-methylethanolamine (1-18:0, 2-16:1)  (endoplasmic reticulum membrane)
   Genes: CHO2 or OPI3
   Evidence: PMID 22345606

438. phosphatidyl-N-methylethanolamine methyltransferase (1-18:0, 2-16:1), ER membrane (r_2498), EC 2.1.1.17, 2.1.1.71
   S-adenosyl-L-methionine + phosphatidyl-N-methylethanolamine (1-18:0, 2-16:1) → H+ + S-adenosyl-L-homocysteine + phosphatidyl-N,N-dimethylethanolamine (1-18:0, 2-16:1)  (endoplasmic reticulum membrane)
   Genes: OPI3
   Evidence: PMID 22345606

439. phosphatidyl-N,N-dimethylethanolamine methyltransferase (1-18:0, 2-16:1), ER membrane (r_2506), EC 2.1.1.17, 2.1.1.71
   S-adenosyl-L-methionine + phosphatidyl-N,N-dimethylethanolamine (1-18:0, 2-16:1) → H+ + S-adenosyl-L-homocysteine + phosphatidylcholine (1-18:0, 2-16:1)  (endoplasmic reticulum membrane)
   Genes: OPI3
   Evidence: PMID 22345606

440. PC phospholipase B (1-18:0, 2-16:1), ER membrane (r_3024), EC 3.1.1.5
   H2O + phosphatidylcholine (1-18:0, 2-16:1) → H+ + palmitoleate + 1-acylglycerophosphocholine (18:0)  (endoplasmic reticulum membrane)
   Genes: NTE1
   Evidence: PMID 22345606

441. cholinephosphotransferase (1-18:0, 2-16:1), ER membrane (r_2530), EC 2.7.8.1, 2.7.8.2
   diglyceride (1-18:0, 2-16:1) + CDP-choline → H+ + CMP + phosphatidylcholine (1-18:0, 2-16:1)  (endoplasmic reticulum membrane)
   Genes: EPT1 or CPT1
   Evidence: PMID 22345606

442. dihydroxyacetone phosphate acyltransferase (18:0), ER membrane (r_2314), EC 2.3.1.15, 2.3.1.42
   2 H+ + stearoyl-CoA + dihydroxyacetone phosphate → CoA + acylglycerone phosphate (18:0)  (endoplasmic reticulum membrane)
   Genes: GPT2
   Evidence: PMID 22345606
   Note: model.S(1281,1006) curated (PR #222)

443. acyl dhap reductase (18:0), ER membrane (r_2326), EC 1.1.1.101
   H+ + NADPH + acylglycerone phosphate (18:0) → NADP(+) + 1-acyl-sn-glycerol 3-phosphate (18:0)  (endoplasmic reticulum membrane)
   Genes: AYR1
   Evidence: PMID 22345606

444. diacylglycerol acyltransferase (1-16:0, 2-16:1, 3-18:0), ER membrane (r_2384), EC 2.3.1.20, 2.3.1.22, 2.3.1.26
   stearoyl-CoA + diglyceride (1-16:0, 2-16:1) → CoA + triglyceride (1-16:0, 2-16:1, 3-18:0)  (endoplasmic reticulum membrane)
   Genes: ARE1 or ARE2 or DGA1
   Evidence: PMID 22345606

445. diacylglycerol acyltransferase (1-16:1, 2-16:1, 3-18:0), ER membrane (r_2386), EC 2.3.1.20, 2.3.1.22, 2.3.1.26
   stearoyl-CoA + diglyceride (1-16:1, 2-16:1) → CoA + triglyceride (1-16:1, 2-16:1, 3-18:0)  (endoplasmic reticulum membrane)
   Genes: ARE1 or ARE2 or DGA1
   Evidence: PMID 22345606

446. DAG kinase (1-16:1, 2-16:1), ER membrane (r_2513), EC 2.7.1.174
   H+ + diglyceride (1-16:1, 2-16:1) + CTP → phosphatidate (1-16:1, 2-16:1) + CDP  (endoplasmic reticulum membrane)
   Genes: DGK1
   Evidence: PMID 22345606
   Note: model.S(1281,1205) curated (PR #222)

447. CDP-diacylglycerol synthase (1-16:1, 2-16:1), ER membrane (r_2433), EC 2.7.7.41
   H+ + phosphatidate (1-16:1, 2-16:1) + CTP ⇌ diphosphate + CDP-diacylglycerol (1-16:1, 2-16:1)  (endoplasmic reticulum membrane)
   Genes: CDS1
   Evidence: PMID 22345606

448. PS synthase (1-16:1, 2-16:1), ER membrane (r_2447), EC 2.7.8.8
   CDP-diacylglycerol (1-16:1, 2-16:1) + L-serine → 2 H+ + CMP + phosphatidyl-L-serine (1-16:1, 2-16:1)  (endoplasmic reticulum membrane)
   Genes: CHO1
   Evidence: PMID 22345606
   Note: model.S(1281,1139) curated (PR #222)

449. PI synthase (1-16:1, 2-16:1), ER membrane (r_2455), EC 2.7.8.11
   CDP-diacylglycerol (1-16:1, 2-16:1) + myo-inositol → 2 H+ + CMP + 1-phosphatidyl-1D-myo-inositol (1-16:1, 2-16:1)  (endoplasmic reticulum membrane)
   Genes: PIS1
   Evidence: PMID 22345606
   Note: model.S(1281,1147) curated (PR #222)

450. ethanolaminephosphotransferase (1-16:1, 2-16:1), ER membrane (r_2521), EC 2.7.8.1, 2.7.8.2
   diglyceride (1-16:1, 2-16:1) + CDP-ethanolamine → H+ + CMP + phosphatidylethanolamine (1-16:1, 2-16:1)  (endoplasmic reticulum membrane)
   Genes: EPT1
   Evidence: PMID 22345606

451. PE methyltransferase (1-16:1, 2-16:1), ER membrane (r_2489), EC 2.1.1.17, 2.1.1.71
   S-adenosyl-L-methionine + phosphatidylethanolamine (1-16:1, 2-16:1) → H+ + S-adenosyl-L-homocysteine + phosphatidyl-N-methylethanolamine (1-16:1, 2-16:1)  (endoplasmic reticulum membrane)
   Genes: CHO2 or OPI3
   Evidence: PMID 22345606

452. phosphatidyl-N-methylethanolamine methyltransferase (1-16:1, 2-16:1), ER membrane (r_2497), EC 2.1.1.17, 2.1.1.71
   S-adenosyl-L-methionine + phosphatidyl-N-methylethanolamine (1-16:1, 2-16:1) → H+ + S-adenosyl-L-homocysteine + phosphatidyl-N,N-dimethylethanolamine (1-16:1, 2-16:1)  (endoplasmic reticulum membrane)
   Genes: OPI3
   Evidence: PMID 22345606

453. phosphatidyl-N,N-dimethylethanolamine methyltransferase (1-16:1, 2-16:1), ER membrane (r_2505), EC 2.1.1.17, 2.1.1.71
   S-adenosyl-L-methionine + phosphatidyl-N,N-dimethylethanolamine (1-16:1, 2-16:1) → H+ + S-adenosyl-L-homocysteine + phosphatidylcholine (1-16:1, 2-16:1)  (endoplasmic reticulum membrane)
   Genes: OPI3
   Evidence: PMID 22345606

454. PC phospholipase B (1-16:1, 2-16:1), ER membrane (r_3023), EC 3.1.1.5
   H2O + phosphatidylcholine (1-16:1, 2-16:1) → H+ + palmitoleate + 1-acylglycerophosphocholine (16:1)  (endoplasmic reticulum membrane)
   Genes: NTE1
   Evidence: PMID 22345606

455. cholinephosphotransferase (1-16:1, 2-16:1), ER membrane (r_2529), EC 2.7.8.1, 2.7.8.2
   diglyceride (1-16:1, 2-16:1) + CDP-choline → H+ + CMP + phosphatidylcholine (1-16:1, 2-16:1)  (endoplasmic reticulum membrane)
   Genes: EPT1 or CPT1
   Evidence: PMID 22345606

456. dihydroxyacetone phosphate acyltransferase (16:1), ER membrane (r_2313), EC 2.3.1.15, 2.3.1.42
   2 H+ + palmitoleoyl-CoA(4-) + dihydroxyacetone phosphate → CoA + acylglycerone phosphate (16:1)  (endoplasmic reticulum membrane)
   Genes: SCT1 or GPT2
   Evidence: PMID 22345606
   Note: model.S(1281,1005) curated (PR #222)

457. acyl dhap reductase (16:1), ER membrane (r_2325), EC 1.1.1.101
   H+ + NADPH + acylglycerone phosphate (16:1) → NADP(+) + 1-acyl-sn-glycerol 3-phosphate (16:1)  (endoplasmic reticulum membrane)
   Genes: AYR1
   Evidence: PMID 22345606

458. 1-acyl-sn-glycerol-3-phosphate acyltransferase (1-16:0, 2-16:1), ER membrane (r_2332), EC 2.3.1.23, 2.3.1.51
   palmitoleoyl-CoA(4-) + 1-acyl-sn-glycerol 3-phosphate (16:0) → CoA + phosphatidate (1-16:0, 2-16:1)  (endoplasmic reticulum membrane)
   Genes: ALE1
   Evidence: PMID 22345606

459. PA phosphatase (1-16:0, 2-16:1), ER membrane (r_2344), EC 3.1.3.4
   H2O + phosphatidate (1-16:0, 2-16:1) → 2 H+ + phosphate + diglyceride (1-16:0, 2-16:1)  (endoplasmic reticulum membrane)
   Genes: PAH1
   Evidence: PMID 22345606
   Note: model.S(1281,1036) curated (PR #222)

460. diacylglycerol acyltransferase (1-16:0, 2-16:1, 3-16:0), ER membrane (r_2368), EC 2.3.1.20, 2.3.1.22, 2.3.1.26
   palmitoyl-CoA + diglyceride (1-16:0, 2-16:1) → CoA + triglyceride (1-16:0, 2-16:1, 3-16:0)  (endoplasmic reticulum membrane)
   Genes: ARE1 or ARE2 or DGA1
   Evidence: PMID 22345606

461. diacylglycerol acyltransferase (1-16:0, 2-16:1, 3-16:1), ER membrane (r_2376), EC 2.3.1.20, 2.3.1.22, 2.3.1.26
   palmitoleoyl-CoA(4-) + diglyceride (1-16:0, 2-16:1) → CoA + triglyceride (1-16:0, 2-16:1, 3-16:1)  (endoplasmic reticulum membrane)
   Genes: ARE1 or ARE2 or DGA1
   Evidence: PMID 22345606

462. DAG kinase (1-16:0, 2-16:1), ER membrane (r_2512), EC 2.7.1.174
   H+ + diglyceride (1-16:0, 2-16:1) + CTP → phosphatidate (1-16:0, 2-16:1) + CDP  (endoplasmic reticulum membrane)
   Genes: DGK1
   Evidence: PMID 22345606
   Note: model.S(1281,1204) curated (PR #222)

463. CDP-diacylglycerol synthase (1-16:0, 2-16:1), ER membrane (r_2432), EC 2.7.7.41
   H+ + phosphatidate (1-16:0, 2-16:1) + CTP ⇌ diphosphate + CDP-diacylglycerol (1-16:0, 2-16:1)  (endoplasmic reticulum membrane)
   Genes: CDS1
   Evidence: PMID 22345606

464. PS synthase (1-16:0, 2-16:1), ER membrane (r_2446), EC 2.7.8.8
   CDP-diacylglycerol (1-16:0, 2-16:1) + L-serine → 2 H+ + CMP + phosphatidyl-L-serine (1-16:0, 2-16:1)  (endoplasmic reticulum membrane)
   Genes: CHO1
   Evidence: PMID 22345606
   Note: model.S(1281,1138) curated (PR #222)

465. PI synthase (1-16:0, 2-16:1), ER membrane (r_2454), EC 2.7.8.11
   CDP-diacylglycerol (1-16:0, 2-16:1) + myo-inositol → 2 H+ + CMP + 1-phosphatidyl-1D-myo-inositol (1-16:0, 2-16:1)  (endoplasmic reticulum membrane)
   Genes: PIS1
   Evidence: PMID 22345606
   Note: model.S(1281,1146) curated (PR #222)

466. ethanolaminephosphotransferase (1-16:0, 2-16:1), ER membrane (r_2520), EC 2.7.8.1, 2.7.8.2
   diglyceride (1-16:0, 2-16:1) + CDP-ethanolamine → H+ + CMP + phosphatidylethanolamine (1-16:0, 2-16:1)  (endoplasmic reticulum membrane)
   Genes: EPT1
   Evidence: PMID 22345606

467. PE methyltransferase (1-16:0, 2-16:1), ER membrane (r_2488), EC 2.1.1.17, 2.1.1.71
   phosphatidylethanolamine (1-16:0, 2-16:1) + S-adenosyl-L-methionine → H+ + S-adenosyl-L-homocysteine + phosphatidyl-N-methylethanolamine (1-16:0, 2-16:1)  (endoplasmic reticulum membrane)
   Genes: CHO2 or OPI3
   Evidence: PMID 22345606

468. phosphatidyl-N-methylethanolamine methyltransferase (1-16:0, 2-16:1), ER membrane (r_2496), EC 2.1.1.17, 2.1.1.71
   S-adenosyl-L-methionine + phosphatidyl-N-methylethanolamine (1-16:0, 2-16:1) → H+ + S-adenosyl-L-homocysteine + phosphatidyl-N,N-dimethylethanolamine (1-16:0, 2-16:1)  (endoplasmic reticulum membrane)
   Genes: OPI3
   Evidence: PMID 22345606

469. phosphatidyl-N,N-dimethylethanolamine methyltransferase (1-16:0, 2-16:1), ER membrane (r_2504), EC 2.1.1.17, 2.1.1.71
   S-adenosyl-L-methionine + phosphatidyl-N,N-dimethylethanolamine (1-16:0, 2-16:1) → H+ + S-adenosyl-L-homocysteine + phosphatidylcholine (1-16:0, 2-16:1)  (endoplasmic reticulum membrane)
   Genes: OPI3
   Evidence: PMID 22345606

470. PC phospholipase B (1-16:0, 2-16:1), ER membrane (r_3022), EC 3.1.1.5
   H2O + phosphatidylcholine (1-16:0, 2-16:1) → H+ + palmitoleate + 1-acylglycerophosphocholine (16:0)  (endoplasmic reticulum membrane)
   Genes: NTE1
   Evidence: PMID 22345606

471. cholinephosphotransferase (1-16:0, 2-16:1), ER membrane (r_2528), EC 2.7.8.1, 2.7.8.2
   diglyceride (1-16:0, 2-16:1) + CDP-choline → H+ + CMP + phosphatidylcholine (1-16:0, 2-16:1)  (endoplasmic reticulum membrane)
   Genes: EPT1 or CPT1
   Evidence: PMID 22345606

472. glycerol-3-phosphate acyltransferase (16:0), ER membrane (r_2308), EC 2.3.1.15, 2.3.1.42
   2 H+ + palmitoyl-CoA + glycerol 3-phosphate → CoA + 1-acyl-sn-glycerol 3-phosphate (16:0)  (endoplasmic reticulum membrane)
   Genes: SCT1 or GPT2
   Evidence: PMID 22345606
   Note: model.S(1281,1000) curated (PR #222)

473. dihydroxyacetone phosphate acyltransferase (16:0), ER membrane (r_2312), EC 2.3.1.15, 2.3.1.42
   2 H+ + palmitoyl-CoA + dihydroxyacetone phosphate → CoA + acylglycerone phosphate (16:0)  (endoplasmic reticulum membrane)
   Genes: SCT1 or GPT2
   Evidence: PMID 22345606
   Note: model.S(1281,1004) curated (PR #222)

474. acyl dhap reductase (16:0), ER membrane (r_2324), EC 1.1.1.101
   H+ + NADPH + acylglycerone phosphate (16:0) → NADP(+) + 1-acyl-sn-glycerol 3-phosphate (16:0)  (endoplasmic reticulum membrane)
   Genes: AYR1
   Evidence: PMID 22345606

475. fatty-acid--CoA ligase (dodecanoate), lipid particle (r_2200), EC 6.2.1.3
   CoA + ATP + laurate ⇌ diphosphate + AMP + lauroyl-CoA  (lipid particle)
   Genes: FAA1
   Evidence: PMID 22345606
   MetaNetX MNXR120051

476. fatty-acid--CoA ligase (tetradecanoate), lipid particle (r_2201), EC 6.2.1.3
   CoA + ATP + myristate ⇌ diphosphate + AMP + myristoyl-CoA  (lipid particle)
   Genes: FAA4 or FAA1
   Evidence: PMID 22345606
   MetaNetX MNXR126663

477. fatty-acid--CoA ligase (octadecanoate), peroxisome (r_2207), EC 6.2.1.3
   ATP + CoA + stearate ⇌ AMP + diphosphate + stearoyl-CoA  (peroxisome)
   Genes: FAA2
   Evidence: PMID 22345606
   MetaNetX MNXR99164

478. fatty-acid--CoA ligase (octadecenoate), peroxisome (r_2208), EC 6.2.1.3
   ATP + CoA + oleate ⇌ AMP + diphosphate + oleoyl-CoA  (peroxisome)
   Genes: FAA2
   Evidence: PMID 22345606
   MetaNetX MNXR122919

479. acyl-CoA oxidase (oleoyl-CoA) (r_2245), EC 1.3.3.6
   oleoyl-CoA + oxygen → hydrogen peroxide + trans-2,cis-9-octadecadienoyl-CoA  (peroxisome)
   Genes: POX1
   Evidence: PMID 12697341

480. 2-enoyl-CoA hydratase (3-hydroxy-cis-octadec-9-enoyl-CoA) (r_2263), EC 1.1.1.n12, 4.2.1.119
   4 H+ + H2O + trans-2,cis-9-octadecadienoyl-CoA → (R)-3-hydroxy-cis-octadec-9-enoyl-CoA  (peroxisome)
   Genes: FOX2
   Evidence: PMID 12697341
   Note: model.S(608,957) curated (PR #222)

481. 3-hydroxyacyl-CoA dehydrogenase (3-oxo-cis-octadec-9-enoyl-CoA) (r_2280), EC 1.1.1.n12, 4.2.1.119
   NAD + (R)-3-hydroxy-cis-octadec-9-enoyl-CoA → H+ + NADH + 3-oxo-cis-octadec-9-enoyl-CoA  (peroxisome)
   Genes: FOX2
   Evidence: PMID 12697341

482. acetyl-CoA C-acyltransferase (cis-hexadec-7-enoyl-CoA) (r_2292), EC 2.3.1.16
   CoA + 3-oxo-cis-octadec-9-enoyl-CoA → acetyl-CoA + cis-hexadec-7-enoyl-CoA  (peroxisome)
   Genes: POT1
   Evidence: PMID 12697341

483. acyl-CoA oxidase (cis-hexadec-7-enoyl-CoA) (r_2246), EC 1.3.3.6
   oxygen + cis-hexadec-7-enoyl-CoA → hydrogen peroxide + trans-2,cis-7-hexadecadienoyl-CoA  (peroxisome)
   Genes: POX1
   Evidence: PMID 12697341

484. 2-enoyl-CoA hydratase (3-hydroxy-cis-hexadec-7-enoyl-CoA) (r_2264), EC 1.1.1.n12, 4.2.1.119
   H2O + trans-2,cis-7-hexadecadienoyl-CoA → (R)-3-hydroxy-cis-hexadec-7-enoyl-CoA  (peroxisome)
   Genes: FOX2
   Evidence: PMID 12697341

485. 3-hydroxyacyl-CoA dehydrogenase (3-oxo-cis-hexadec-7-enoyl-CoA) (r_2281), EC 1.1.1.n12, 4.2.1.119
   NAD + (R)-3-hydroxy-cis-hexadec-7-enoyl-CoA → H+ + NADH + 3-oxo-cis-hexadec-7-enoyl-CoA  (peroxisome)
   Genes: FOX2
   Evidence: PMID 12697341

486. acetyl-CoA C-acyltransferase (cis-tetradec-5-enoyl-CoA) (r_2293), EC 2.3.1.16
   CoA + 3-oxo-cis-hexadec-7-enoyl-CoA → acetyl-CoA + cis-tetradec-5-enoyl-CoA  (peroxisome)
   Genes: POT1
   Evidence: PMID 12697341

487. acyl-CoA oxidase (cis-tetradec-5-enoyl-CoA) (r_2247), EC 1.3.3.6
   oxygen + cis-tetradec-5-enoyl-CoA → hydrogen peroxide + trans-2,cis-5-tetradecadienoyl-CoA  (peroxisome)
   Genes: POX1
   Evidence: PMID 12697341

488. 2-enoyl-CoA hydratase (3-hydroxy-cis-tetradec-5-enoyl-CoA) (r_2265), EC 1.1.1.n12, 4.2.1.119
   H2O + trans-2,cis-5-tetradecadienoyl-CoA → (R)-3-hydroxy-cis-tetradec-5-enoyl-CoA  (peroxisome)
   Genes: FOX2
   Evidence: PMID 12697341

489. 3-hydroxyacyl-CoA dehydrogenase (3-oxo-cis-tetradec-5-enoyl-CoA) (r_2282), EC 1.1.1.n12, 4.2.1.119
   NAD + (R)-3-hydroxy-cis-tetradec-5-enoyl-CoA → H+ + NADH + 3-oxo-cis-tetradec-5-enoyl-CoA  (peroxisome)
   Genes: FOX2
   Evidence: PMID 12697341

490. acetyl-CoA C-acyltransferase (cis-dodec-3-enoyl-CoA) (r_2294), EC 2.3.1.16
   CoA + 3-oxo-cis-tetradec-5-enoyl-CoA → acetyl-CoA + cis-dodec-3-enoyl-CoA  (peroxisome)
   Genes: POT1
   Evidence: PMID 12697341

491. delta3,delta2-enoyl-CoA isomerase (cis-dodec-3-enoyl-CoA) (r_2298), EC 5.3.3.8
   cis-dodec-3-enoyl-CoA → 4 H+ + trans-dodec-2-enoyl-CoA  (peroxisome)
   Genes: ECI1
   Evidence: PMID 12697341
   Note: model.S(608,992) curated (PR #222)

492. delta3,delta2-enoyl-CoA isomerase (trans-2,cis-5-tetradecadienoyl-CoA) (r_2299), EC 5.3.3.8
   trans-2,cis-5-tetradecadienoyl-CoA → trans-3,cis-5-tetradecadienoyl-CoA  (peroxisome)
   Genes: ECI1
   Evidence: PMID 12697341

493. delta(3,5)-delta(2,4)-dienoyl-CoA isomerase (trans-3,cis-5-tetradecadienoyl-CoA) (r_2302), EC 5.3.3.-
   trans-3,cis-5-tetradecadienoyl-CoA → trans-2,trans-4-tetradecadienoyl-CoA  (peroxisome)
   Genes: DCI1
   Evidence: PMID 12697341

494. 2,4-dienoyl-CoA reductase (trans-2,trans-4-tetradecadienoyl-CoA) (r_2304), EC 1.3.1.34
   H+ + NADPH + trans-2,trans-4-tetradecadienoyl-CoA → NADP(+) + trans-tetradec-3-enoyl-CoA  (peroxisome)
   Genes: SPS19
   Evidence: PMID 12697341

495. delta3,delta2-enoyl-CoA isomerase (trans-tetradec-3-enoyl-CoA) (r_2300), EC 5.3.3.8
   trans-tetradec-3-enoyl-CoA → 4 H+ + trans-tetradec-2-enoyl-CoA  (peroxisome)
   Genes: ECI1
   Evidence: PMID 12697341
   Note: model.S(608,994) curated (PR #222)

496. fatty-acid--CoA ligase (arachidate), cell envelope (r_2209), EC 6.2.1.3
   ATP + CoA + arachidate ⇌ AMP + diphosphate + icosanoyl-CoA  (cell envelope)
   Genes: FAA3
   Evidence: PMID 22345606

497. fatty-acid--CoA ligase (behenate), cell envelope (r_2210), EC 6.2.1.3
   ATP + CoA + behenate ⇌ AMP + diphosphate + docosanoyl-CoA  (cell envelope)
   Genes: FAA3
   Evidence: PMID 22345606

498. fatty-acid--CoA ligase (lignoceric acid), cell envelope (r_2211), EC 6.2.1.3
   ATP + CoA + lignoceric acid ⇌ AMP + diphosphate + tetracosanoyl-CoA  (cell envelope)
   Genes: FAA3
   Evidence: PMID 22345606
   MetaNetX MNXR126665

499. fatty-acid--CoA ligase (cerotic acid), cell envelope (r_2212), EC 6.2.1.3
   ATP + CoA + cerotic acid ⇌ AMP + diphosphate + hexacosanoyl-CoA  (cell envelope)
   Genes: FAA3
   Evidence: PMID 22345606
   MetaNetX MNXR128076

500. fatty-acid--CoA ligase (behenate), lipid particle (r_2216)
   CoA + ATP + behenate ⇌ diphosphate + AMP + docosanoyl-CoA  (lipid particle)
   Genes: FAT1
   Evidence: PMID 22345606

501. fatty-acid--CoA ligase (lignoceric acid), lipid particle (r_2217)
   CoA + ATP + lignoceric acid ⇌ diphosphate + AMP + tetracosanoyl-CoA  (lipid particle)
   Genes: FAT1
   Evidence: PMID 22345606
   MetaNetX MNXR126665

502. fatty-acid--CoA ligase (cerotic acid), lipid particle (r_2218)
   CoA + ATP + cerotic acid ⇌ diphosphate + AMP + hexacosanoyl-CoA  (lipid particle)
   Genes: FAT1
   Evidence: PMID 22345606
   MetaNetX MNXR128076

503. peroxisomal acyl-CoA thioesterase (4:0) (r_2232), EC 3.1.2.2
   H2O + butanoyl-CoA → CoA + 5 H+ + butyrate  (peroxisome)
   Genes: TES1
   Evidence: PMID 16490786
   Note: model.S(608,926) curated (PR #222)

504. peroxisomal acyl-CoA thioesterase (16:1) (r_2234), EC 3.1.2.2
   H2O + palmitoleoyl-CoA(4-) → CoA + H+ + palmitoleate  (peroxisome)
   Genes: TES1
   Evidence: PMID 16490786
   MetaNetX MNXR116444

505. acyl-CoA oxidase (octanoyl-CoA) (r_2238), EC 1.3.3.6
   octanoyl-CoA + oxygen → hydrogen peroxide + trans-oct-2-enoyl-CoA  (peroxisome)
   Genes: POX1
   Evidence: PMID 12697341

506. 2-enoyl-CoA hydratase (3-hydroxyoctanoyl-CoA) (r_2256), EC 1.1.1.n12, 4.2.1.119
   4 H+ + H2O + trans-oct-2-enoyl-CoA → (R)-3-hydroxyoctanoyl-CoA  (peroxisome)
   Genes: FOX2
   Evidence: PMID 12697341
   MetaNetX MNXR118594
   Note: MetaNetX ID curated (PR #220) | model.S(608,950) curated (PR #222)

507. 3-hydroxyacyl-CoA dehydrogenase (3-oxooctanoyl-CoA) (r_2273), EC 1.1.1.n12, 4.2.1.119
   NAD + (R)-3-hydroxyoctanoyl-CoA → H+ + NADH + 3-oxooctanoyl-CoA  (peroxisome)
   Genes: FOX2
   Evidence: PMID 12697341

508. acyl-CoA oxidase (icosanoyl-CoA) (r_2239), EC 1.3.3.6
   oxygen + icosanoyl-CoA → hydrogen peroxide + trans-icos-2-enoyl-CoA  (peroxisome)
   Genes: POX1
   Evidence: PMID 12697341

509. 2-enoyl-CoA hydratase (3-hydroxyicosanoyl-CoA) (r_2257), EC 1.1.1.n12, 4.2.1.119
   H2O + trans-icos-2-enoyl-CoA → (R)-3-hydroxyicosanoyl-CoA  (peroxisome)
   Genes: FOX2
   Evidence: PMID 12697341

510. 3-hydroxyacyl-CoA dehydrogenase (3-oxoicosanoyl-CoA) (r_2274), EC 1.1.1.n12, 4.2.1.119
   NAD + (R)-3-hydroxyicosanoyl-CoA → H+ + NADH + 3-oxoicosanoyl-CoA  (peroxisome)
   Genes: FOX2
   Evidence: PMID 12697341

511. acyl-CoA oxidase (docosanoyl-CoA) (r_2240), EC 1.3.3.6
   oxygen + docosanoyl-CoA → hydrogen peroxide + trans-docos-2-enoyl-CoA  (peroxisome)
   Genes: POX1
   Evidence: PMID 12697341

512. 2-enoyl-CoA hydratase (3-hydroxydocosanoyl-CoA) (r_2258), EC 1.1.1.n12, 4.2.1.119
   H2O + trans-docos-2-enoyl-CoA → (R)-3-hydroxydocosanoyl-CoA  (peroxisome)
   Genes: FOX2
   Evidence: PMID 12697341

513. 3-hydroxyacyl-CoA dehydrogenase (3-oxodocosanoyl-CoA) (r_2275), EC 1.1.1.n12, 4.2.1.119
   NAD + (R)-3-hydroxydocosanoyl-CoA → H+ + NADH + 3-oxodocosanoyl-CoA  (peroxisome)
   Genes: FOX2
   Evidence: PMID 12697341

514. acyl-CoA oxidase (palmitoleoyl-CoA) (r_2242), EC 1.3.3.6
   4 H+ + oxygen + palmitoleoyl-CoA(4-) → hydrogen peroxide + trans-2,cis-9-hexadecadienoyl-CoA  (peroxisome)
   Genes: POX1
   Evidence: PMID 12697341
   Note: model.S(608,936) curated (PR #222)

515. 2-enoyl-CoA hydratase (3-hydroxy-cis-hexadec-9-enoyl-CoA) (r_2260), EC 1.1.1.n12, 4.2.1.119
   H2O + trans-2,cis-9-hexadecadienoyl-CoA → (R)-3-hydroxy-cis-hexadec-9-enoyl-CoA  (peroxisome)
   Genes: FOX2
   Evidence: PMID 12697341

516. 3-hydroxyacyl-CoA dehydrogenase (3-oxo-cis-hexadec-9-enoyl-CoA) (r_2277), EC 1.1.1.n12, 4.2.1.119
   NAD + (R)-3-hydroxy-cis-hexadec-9-enoyl-CoA → H+ + NADH + 3-oxo-cis-hexadec-9-enoyl-CoA  (peroxisome)
   Genes: FOX2
   Evidence: PMID 12697341

517. acetyl-CoA C-acyltransferase (cis-tetradec-7-enoyl-CoA) (r_2289), EC 2.3.1.16
   CoA + 3-oxo-cis-hexadec-9-enoyl-CoA → acetyl-CoA + cis-tetradec-7-enoyl-CoA  (peroxisome)
   Genes: POT1
   Evidence: PMID 12697341

518. acyl-CoA oxidase (cis-tetradec-7-enoyl-CoA) (r_2243), EC 1.3.3.6
   oxygen + cis-tetradec-7-enoyl-CoA → hydrogen peroxide + trans-2,cis-7-tetradecadienoyl-CoA  (peroxisome)
   Genes: POX1
   Evidence: PMID 12697341

519. 2-enoyl-CoA hydratase (3-hydroxy-cis-tetradec-7-enoyl-CoA) (r_2261), EC 1.1.1.n12, 4.2.1.119
   H2O + trans-2,cis-7-tetradecadienoyl-CoA → (R)-3-hydroxy-cis-tetradec-7-enoyl-CoA  (peroxisome)
   Genes: FOX2
   Evidence: PMID 12697341

520. 3-hydroxyacyl-CoA dehydrogenase (3-oxo-cis-tetradec-7-enoyl-CoA) (r_2278), EC 1.1.1.n12, 4.2.1.119
   NAD + (R)-3-hydroxy-cis-tetradec-7-enoyl-CoA → H+ + NADH + 3-oxo-cis-tetradec-7-enoyl-CoA  (peroxisome)
   Genes: FOX2
   Evidence: PMID 12697341

521. acetyl-CoA C-acyltransferase (cis-dodec-5-enoyl-CoA) (r_2290), EC 2.3.1.16
   CoA + 3-oxo-cis-tetradec-7-enoyl-CoA → acetyl-CoA + cis-dodec-5-enoyl-CoA  (peroxisome)
   Genes: POT1
   Evidence: PMID 12697341

522. acyl-CoA oxidase (cis-dodec-5-enoyl-CoA) (r_2244), EC 1.3.3.6
   oxygen + cis-dodec-5-enoyl-CoA → hydrogen peroxide + trans-2,cis-5-dodecadienoyl-CoA  (peroxisome)
   Genes: POX1
   Evidence: PMID 12697341

523. 2-enoyl-CoA hydratase (3-hydroxy-cis-dodec-5-enoyl-CoA) (r_2262), EC 1.1.1.n12, 4.2.1.119
   H2O + trans-2,cis-5-dodecadienoyl-CoA → (R)-3-hydroxy-cis-dodec-5-enoyl-CoA  (peroxisome)
   Genes: FOX2
   Evidence: PMID 12697341

524. 3-hydroxyacyl-CoA dehydrogenase (3-oxo-cis-dodec-5-enoyl-CoA) (r_2279), EC 1.1.1.n12, 4.2.1.119
   NAD + (R)-3-hydroxy-cis-dodec-5-enoyl-CoA → H+ + NADH + 3-oxo-cis-dodec-5-enoyl-CoA  (peroxisome)
   Genes: FOX2
   Evidence: PMID 12697341

525. acetyl-CoA C-acyltransferase (cis-dec-3-enoyl-CoA) (r_2291), EC 2.3.1.16
   CoA + 3-oxo-cis-dodec-5-enoyl-CoA → acetyl-CoA + cis-dec-3-enoyl-CoA  (peroxisome)
   Genes: POT1
   Evidence: PMID 12697341

526. delta3,delta2-enoyl-CoA isomerase (cis-dec-3-enoyl-CoA) (r_2295), EC 5.3.3.8
   cis-dec-3-enoyl-CoA → 4 H+ + trans-dec-2-enoyl-CoA  (peroxisome)
   Genes: ECI1
   Evidence: PMID 12697341
   Note: model.S(608,989) curated (PR #222)

527. delta3,delta2-enoyl-CoA isomerase (trans-2,cis-5-dodecadienoyl-CoA) (r_2296), EC 5.3.3.8
   trans-2,cis-5-dodecadienoyl-CoA → trans-3,cis-5-dodecadienoyl-CoA  (peroxisome)
   Genes: ECI1
   Evidence: PMID 12697341

528. delta(3,5)-delta(2,4)-dienoyl-CoA isomerase (trans-3,cis-5-dodecadienoyl-CoA) (r_2301), EC 5.3.3.-
   trans-3,cis-5-dodecadienoyl-CoA → trans-2,trans-4-dodecadienoyl-CoA  (peroxisome)
   Genes: DCI1
   Evidence: PMID 12697341

529. 2,4-dienoyl-CoA reductase (trans-2,trans-4-dodecadienoyl-CoA) (r_2303), EC 1.3.1.34
   H+ + NADPH + trans-2,trans-4-dodecadienoyl-CoA → NADP(+) + trans-dodec-3-enoyl-CoA  (peroxisome)
   Genes: SPS19
   Evidence: PMID 12697341

530. 2-enoyl-CoA hydratase (3-hydroxyhexacosanoyl-CoA) (r_2253), EC 1.1.1.n12, 4.2.1.119
   H2O + trans-hexacos-2-enoyl-CoA → (S)-3-hydroxyhexacosanoyl-CoA  (peroxisome)
   Genes: FOX2
   Evidence: PMID 12697341

531. 3-hydroxyacyl-CoA dehydrogenase (3-oxohexacosanoyl-CoA) (r_2270), EC 1.1.1.n12, 4.2.1.119
   (S)-3-hydroxyhexacosanoyl-CoA + NAD → 3-oxohexacosanoyl-CoA + H+ + NADH  (peroxisome)
   Genes: FOX2
   Evidence: PMID 12697341

532. 2-enoyl-CoA hydratase (3-hydroxybutanoyl-CoA) (r_2254), EC 1.1.1.n12, 4.2.1.119
   H2O + but-2-enoyl-CoA → 4 H+ + (R)-3-hydroxybutanoyl-CoA  (peroxisome)
   Genes: FOX2
   Evidence: PMID 12697341
   Note: model.S(608,948) curated (PR #222)

533. 3-hydroxyacyl-CoA dehydrogenase (3-oxobutanoyl-CoA) (r_2271), EC 1.1.1.n12, 4.2.1.119
   NAD + (R)-3-hydroxybutanoyl-CoA → H+ + NADH + acetoacetyl-CoA  (peroxisome)
   Genes: FOX2
   Evidence: PMID 12697341

534. 2-enoyl-CoA hydratase (3-hydroxyhexanoyl-CoA) (r_2255), EC 1.1.1.n12, 4.2.1.119
   H2O + trans-hex-2-enoyl-CoA → (R)-3-hydroxyhexanoyl-CoA  (peroxisome)
   Genes: FOX2
   Evidence: PMID 12697341

535. 3-hydroxyacyl-CoA dehydrogenase (3-oxohexanoyl-CoA) (r_2272), EC 1.1.1.n12, 4.2.1.119
   NAD + (R)-3-hydroxyhexanoyl-CoA → H+ + NADH + 3-oxohexanoyl-CoA  (peroxisome)
   Genes: FOX2
   Evidence: PMID 12697341

536. 2-enoyl-CoA hydratase (3-hydroxytetracosanoyl-CoA) (r_2259), EC 1.1.1.n12, 4.2.1.119
   H2O + trans-tetracos-2-enoyl-CoA → (R)-3-hydroxytetracosanoyl-CoA  (peroxisome)
   Genes: FOX2
   Evidence: PMID 12697341
   MetaNetX MNXR118009
   Note: MetaNetX ID curated (PR #220)

537. 3-hydroxyacyl-CoA dehydrogenase (3-oxotetracosanoyl-CoA) (r_2276), EC 1.1.1.n12, 4.2.1.119
   NAD + (R)-3-hydroxytetracosanoyl-CoA → H+ + NADH + 3-oxotetracosanoyl-CoA  (peroxisome)
   Genes: FOX2
   Evidence: PMID 12697341

538. dihydroxyacetone phosphate acyltransferase (16:0), lipid particle (r_2320), EC 2.3.1.15, 2.3.1.42
   dihydroxyacetone phosphate + 2 H+ + palmitoyl-CoA → CoA + acylglycerone phosphate (16:0)  (lipid particle)
   Genes: GPT2
   Evidence: PMID 22345606
   Note: model.S(605,1012) curated (PR #222)